One subsystem of AGORA2 Bacillus cereus NVH0597 99, a genome-scale metabolic model of Bacillus cereus NVH0597 99, version 2.01: 12 reactions and 20 genes.

1. 3,4-Dihydroxy-2-butanone-4-phosphate synthase, EC 4.1.99.12
   D-ribulose 5-phosphate(2-) => 3,4-dihydroxy-2-butanone 4-phosphate + Formate + proton  (cytosol)
   Genes: BC059799_RS08380 and (BC059799_RS08380 or BC059799_RS04840)

2. riboflavin synthase, EC 2.5.1.9
   4-(1-D-Ribitylamino)-5-aminouracil + 3,4-dihydroxy-2-butanone 4-phosphate => 6,7-Dimethyl-8-(1-D-ribityl)lumazine + 2 Water + hydrogenphosphate  (cytosol)
   Genes: BC059799_RS08385 or WP_000230892.1

3. riboflavin synthase, EC 2.5.1.9
   2 6,7-Dimethyl-8-(1-D-ribityl)lumazine => 4-(1-D-Ribitylamino)-5-aminouracil + Riboflavin  (cytosol)
   Genes: BC059799_RS08375

4. Riboflavin Kinase, EC 2.7.1.26
   ATP + Riboflavin => ADP + FMN + proton  (cytosol)
   Genes: (BC059799_RS26085 or BC059799_RS13140) and (BC059799_RS13140 or BC059799_RS26085)

5. FMN Adenylyltransferase, EC 2.7.7.2
   ATP + FMN + proton => Flavin adenine dinucleotide oxidized + Diphosphate  (cytosol)
   Genes: (BC059799_RS26085 or BC059799_RS13140) and (BC059799_RS13140 or BC059799_RS26085)

6. Ferroxidase, EC 1.16.3.1
   4 Fe2+ + 4 proton + O2 => 4 Fe3+ + 2 Water  (cytosol)
   Genes: BC059799_RS16675 or BC059799_RS13400

7. GTP cyclohydrolase II, EC 3.5.4.25
   GTP + 3 Water => 2,5-Diamino-6-hydroxy-4-(5-phosphoribosylamino)-pyrimidine + Formate + 2 proton + Diphosphate  (cytosol)
   Genes: BC059799_RS04840 or BC059799_RS08380

8. diaminohydroxyphosphoribosylaminopyrimidine deaminase, EC 3.5.4.26
   2,5-Diamino-6-hydroxy-4-(5-phosphoribosylamino)-pyrimidine + Water + proton => 5-Amino-6-(5-phosphoribosylamino)uracil + Ammonium  (cytosol)
   Genes: (BC059799_RS08370 or BC059799_RS04835) and (BC059799_RS08370 or BC059799_RS04835)

9. 5-amino-6-(5-phosphoribosylamino)uracil reductase, EC 1.1.1.193
   5-Amino-6-(5-phosphoribosylamino)uracil + proton + Nicotinamide adenine dinucleotide phosphate - reduced => 5-Amino-6-(5-phosphoribitylamino)uracil + Nicotinamide adenine dinucleotide phosphate  (cytosol)
   Genes: (BC059799_RS04835 or BC059799_RS08370) or (BC059799_RS04835 or BC059799_RS08370)

10. pyrimidine phosphatase, EC 3.1.3.-
   5-Amino-6-(5-phosphoribitylamino)uracil + Water => 4-(1-D-Ribitylamino)-5-aminouracil + hydrogenphosphate  (cytosol)

11. GTP diphosphokinase, EC 2.7.6.5
   ATP + GTP => AMP + Guanosine 3-diphosphate 5-triphosphate + proton  (cytosol)
   Genes: BC059799_RS10570 or (WP_000456226.1 or BC059799_RS00120 or BC059799_RS10255 or BC059799_RS13785 or WP_001081482.1 or WP_001262809.1 or WP_000005703.1)

12. 5-Nucleotidase (dTMP), EC 3.1.3.35, 3.1.3.5, 3.1.3.89
   Water + NMN => hydrogenphosphate + N-Ribosylnicotinamide  (cytosol)
   Genes: BC059799_RS08325

Genes: BC059799_RS04835, BC059799_RS08370, BC059799_RS08380, BC059799_RS04840, BC059799_RS16675, BC059799_RS13400, BC059799_RS26085, BC059799_RS13140, BC059799_RS10570, WP_000456226.1, BC059799_RS00120, BC059799_RS10255, BC059799_RS13785, WP_001081482.1, WP_001262809.1, WP_000005703.1, BC059799_RS08325, BC059799_RS08385, WP_000230892.1, BC059799_RS08375

Subsystem: Vitamin B2 metabolism